# Cardiolipin Biosynthesis CL(11:0/23:0/24:0/25:0) (SMP0185643)

Organism: Homo sapiens
Category: Metabolite Pathway / Metabolic

## Reactions among these elements
1. Dihydroxyacetone phosphate + NADH => Glycerol 3-phosphate + NAD; catalyst: Glycerol-3-phosphate dehydrogenase [NAD(+)], cytoplasmic (GPD1)

## Proteins
Glycerol-3-phosphate dehydrogenase [NAD(+)], cytoplasmic (GPD1, P21695); 1-Acyl-sn-glycerol-3-phosphate acyltransferase epsilon (AGPAT5, Q9NUQ2); Phosphatidate cytidylyltransferase 2 (CDS2, O95674); CDP-diacylglycerol--glycerol-3-phosphate 3-phosphatidyltransferase, mitochondrial (PGS1, Q32NB8); Phosphatidylglycerophosphatase and protein-tyrosine phosphatase 1 (PTPMT1, Q8WUK0); Glycerol-3-phosphate acyltransferase

## Genes in the diagram
GPAM

## Metabolites
Coenzyme A; Cytidine monophosphate; Cytidine triphosphate; Dihydroxyacetone phosphate; Glycerol 3-phosphate; Hydrogen Ion; NAD; NADH; PG(16:0/16:0); Phosphate; Pyrophosphate; Undecanoyl-CoA; Water

## Description
Cardiolipin (CL) is an important component of the inner mitochondrial membrane where it constitutes about 20% of the total lipid composition. It is essential for the optimal function of numerous enzymes that are involved in mitochondrial energy metabolism (Wikipedia). Cardiolipin biosynthesis occurs mainly in the mitochondria, but there also exists an alternative synthesis route for CDP-diacylglycerol that takes place in the endoplasmic reticulum. This second route may supplement this pathway. All membrane-localized enzymes are coloured dark green in the image. First, dihydroxyacetone phosphate (or glycerone phosphate) from glycolysis is used by the cytosolic enzyme glycerol-3-phosphate dehydrogenase [NAD(+)] to synthesize sn-glycerol 3-phosphate. Second, the mitochondrial outer membrane enzyme glycerol-3-phosphate acyltransferase esterifies an acyl-group to the sn-1 position of sn-glycerol 3-phosphate to form 1-acyl-sn-glycerol 3-phosphate (lysophosphatidic acid or LPA). Third, the enzyme 1-acyl-sn-glycerol-3-phosphate acyltransferase converts LPA into phosphatidic acid (PA or 1,2-diacyl-sn-glycerol 3-phosphate) by esterifying an acyl-group to the sn-2 position of the glycerol backbone. PA is then transferred to the inner mitochondrial membrane to continue cardiolipin synthesis. Fourth, magnesium-dependent phosphatidate cytidylyltransferase catalyzes the conversion of PA into CDP-diacylglycerol. Fifth, CDP-diacylglycerol--glycerol-3-phosphate 3-phosphatidyltransferase synthesizes phosphatidylglycerophosphate (PGP). Sixth, phosphatidylglycerophosphatase and protein-tyrosine phosphatase dephosphorylates PGP to form phosphatidylglycerol (PG). Last, cardiolipin synthase catalyzes the synthesis of cardiolipin by transferring a phosphatidyl group from a second CDP-diacylglycerol to PG. It requires a divalent metal cation cofactor.

## References
PMID 16678169, PMID 21173190, PMID 22409430, PMID 16460752, PMID 24549054, PMID 7772607, PMID 14702039, PMID 17974005